One subsystem of Gut microbiome atlas model msp_0422, a genome-scale metabolic model of Romboutsia timonensis (metagenomic species pangenome msp_0422): 7 reactions.
The model file names no subsystems; reactions are grouped by the subsystem or pathway that their identifiers have in BiGG, VMH, KEGG or MetaCyc, so a group may be only a fragment of its pathway.

1. S-adenosylmethioninamine:cadaverine 3-aminopropyltransferase, EC 2.5.1.16
   S-Adenosylmethioninamine + Cadaverine -> H+ + 5-Methylthioadenosine + Aminopropylcadaverine  (cytosol)

2. glutathione:NADP+ oxidoreductase, EC 1.6.4.2, 1.8.1.7
   NADPH + H+ + Oxidized glutathione -> NADP + 2 GSH  (cytosol)

3. Glutathione:hydrogen-peroxide oxidoreductase, EC 1.11.1.9
   H2O2 + 2 GSH -> 2 H2O + Oxidized glutathione  (cytosol)

4. glutathione hydralase (periplasmic), EC 2.3.2.2, 3.4.11.4
   H2O + GSH <-> L-Glutamate + Cys-Gly  (cytosol)

5. membrane alanyl aminopeptidase, EC 3.4.11.2, 3.4.11.1, 3.4.11.23, 3.4.13.3
   H2O + Cys-Gly <-> Glycine + L-Cysteine  (cytosol)

6. 2'-deoxyribonucleoside-diphosphate:tryparedoxin-disulfide, EC 1.17.4.1
   H2O + 2'-Deoxyribonucleoside diphosphate + Tryparedoxin disulfide -> 2 H+ + Ribonucleoside diphosphate + Tryparedoxin  (cytosol)

7. 2'-deoxyribonucleoside-diphosphate:trypanothione-disulfide, EC 1.17.4.1
   TSH + Ribonucleoside diphosphate -> H2O + TSST + 2'-Deoxyribonucleoside diphosphate  (cytosol)

Subsystem: Glutathione metabolism